Cardiolipin Biosynthesis CL(i-15:0/19:0/a-21:0/23:0) (PW334015)

Organism: Mus musculus
Category: Metabolic
Propagated by homology from PW247563

Summary:
Cardiolipin (CL) is an important component of the inner mitochondrial membrane where it constitutes about 20% of the total lipid composition. It is essential for the optimal function of numerous enzymes that are involved in mitochondrial energy metabolism (Wikipedia). Cardiolipin biosynthesis occurs mainly in the mitochondria, but there also exists an alternative synthesis route for CDP-diacylglycerol that takes place in the endoplasmic reticulum. This second route may supplement this pathway. All membrane-localized enzymes are coloured dark green in the image. First, dihydroxyacetone phosphate (or glycerone phosphate) from glycolysis is used by the cytosolic enzyme glycerol-3-phosphate dehydrogenase [NAD(+)] to synthesize sn-glycerol 3-phosphate. Second, the mitochondrial outer membrane enzyme glycerol-3-phosphate acyltransferase esterifies an acyl-group to the sn-1 position of sn-glycerol 3-phosphate to form 1-acyl-sn-glycerol 3-phosphate (lysophosphatidic acid or LPA). Third, the enzyme 1-acyl-sn-glycerol-3-phosphate acyltransferase converts LPA into phosphatidic acid (PA or 1,2-diacyl-sn-glycerol 3-phosphate) by esterifying an acyl-group to the sn-2 position of the glycerol backbone. PA is then transferred to the inner mitochondrial membrane to continue cardiolipin synthesis. Fourth, magnesium-dependent phosphatidate cytidylyltransferase catalyzes the conversion of PA into CDP-diacylglycerol. Fifth, CDP-diacylglycerol--glycerol-3-phosphate 3-phosphatidyltransferase synthesizes phosphatidylglycerophosphate (PGP). Sixth, phosphatidylglycerophosphatase and protein-tyrosine phosphatase dephosphorylates PGP to form phosphatidylglycerol (PG). Last, cardiolipin synthase catalyzes the synthesis of cardiolipin by transferring a phosphatidyl group from a second CDP-diacylglycerol to PG. It requires a divalent metal cation cofactor.

Reactions among these elements:
1. Dihydroxyacetone phosphate + NADH => Glycerol 3-phosphate + NAD; enzyme: Glycerol-3-phosphate dehydrogenase [NAD(+)], cytoplasmic (Gpd1)
2. Isopentadecanoyl-CoA + Glycerol 3-phosphate => Coenzyme A + LysoPA(i-15:0/0:0); enzyme: Glycerol-3-phosphate acyltransferase

Proteins:
Glycerol-3-phosphate dehydrogenase [NAD(+)], cytoplasmic (Gpd1, P13707); Glycerol-3-phosphate dehydrogenase [NAD(+)], cytoplasmic (Gpd1, Q5DTS5); 1-Acyl-sn-glycerol-3-phosphate acyltransferase epsilon (Agpat5, Q9D1E8); 1-acyl-sn-glycerol-3-phosphate acyltransferase epsilon (Agpat5, Q8CGN6); Phosphatidate cytidylyltransferase 2 (Cds2, Q99L43); Phosphatidate cytidylyltransferase 2 (Cds2, Q6NSU1); CDP-diacylglycerol--glycerol-3-phosphate 3-phosphatidyltransferase, mitochondrial (Pgs1, Q8BHF7); CDP-diacylglycerol--glycerol-3-phosphate 3-phosphatidyltransferase, mitochondrial (Pgs1, Q8R4R7); Phosphatidylglycerophosphatase and protein-tyrosine phosphatase 1 (Ptpmt1, Q66GT5); Phosphatidylglycerophosphatase and protein-tyrosine phosphatase 1 (Ptpmt1, Q9D622); Glycerol-3-phosphate acyltransferase; Cardiolipin synthase

Genes in the diagram:
Gpam, Crls1

Metabolites:
Coenzyme A; Cytidine monophosphate; Cytidine triphosphate; Dihydroxyacetone phosphate; Glycerol 3-phosphate; Hydrogen Ion; Isopentadecanoyl-CoA; LysoPA(i-15:0/0:0); NAD; NADH; Nonadecanoyl-CoA; PG(16:0/16:0); Phosphate; Pyrophosphate; Water